Glutamate metabolism in Ralstonia pickettii 12D
Subsystem of AGORA2 Ralstonia pickettii 12D, a genome-scale metabolic model of Ralstonia pickettii 12D, version 2.01. It holds 11 reactions and 10 genes.

- 1-Pyrroline-5-carboxylate + 2 Water + Nicotinamide adenine dinucleotide -> L-glutamate + proton + Nicotinamide adenine dinucleotide - reduced in the cytosol. 1-pyrroline-5-carboxylate dehydrogenase (EC 1.5.1.12), encoded by RPIC12D_RS15895. MetaNetX MNXR69619.
- 4-Aminobutanoate + 2-Oxoglutarate <-> L-glutamate + Succinic semialdehyde in the cytosol. 4-aminobutyrate transaminase (EC 2.6.1.19), encoded by RPIC12D_RS17045. MetaNetX MNXR30569.
- 2-Oxoglutarate + L-alanine <-> L-glutamate + Pyruvate in the cytosol. L-Alanine Transaminase (EC 2.6.1.2), no gene assigned. Rhea 19456; KEGG R00258; MetaNetX MNXR95698.
- ATP + L-glutamate + Ammonium -> ADP + L-glutamine + proton + hydrogenphosphate in the cytosol. Glutamine Synthetase (EC 6.3.1.2), encoded by RPIC12D_RS05930. Rhea 16172; KEGG R00253; MetaNetX MNXR100024.
- L-glutamine + Water -> L-glutamate + Ammonium in the cytosol. glutaminase (EC 1.4.1.13, 1.4.7.1, 3.5.1.2, 3.5.1.38, 4.3.3.6, 6.3.4.2, 6.3.5.2, 6.3.5.4, 6.3.5.5), encoded by RPIC12D_RS10845. Rhea 15892; KEGG R00256; MetaNetX MNXR100030.
- L-glutamate + Water + Nicotinamide adenine dinucleotide -> 2-Oxoglutarate + proton + Nicotinamide adenine dinucleotide - reduced + Ammonium in the cytosol. glutamate dehydrogenase (NAD) (EC 1.4.1.4), encoded by RPIC12D_RS18835 or RPIC12D_RS01845. MetaNetX MNXR82979.
- 2-Oxoglutarate + D-alanine <-> D-Glutamate + Pyruvate in the cytosol. D-alanine transaminase (EC 2.6.1.21), encoded by RPIC12D_RS23205. MetaNetX MNXR629.
- D-Glutamate <-> L-glutamate in the cytosol. glutamate racemase (EC 5.1.1.3), encoded by RPIC12D_RS08965. MetaNetX MNXR31606.
- L-glutamate + Water + Nicotinamide adenine dinucleotide phosphate <-> 2-Oxoglutarate + proton + Nicotinamide adenine dinucleotide phosphate - reduced + Ammonium in the cytosol. glutamate dehydrogenase (NADP) (EC 1.4.1.4), encoded by RPIC12D_RS01845. MetaNetX MNXR82980.
- 2 L-glutamate + Nicotinamide adenine dinucleotide phosphate <-> 2-Oxoglutarate + L-glutamine + proton + Nicotinamide adenine dinucleotide phosphate - reduced in the cytosol. L-Glutamate:NADP+ oxidoreductase (transaminating) (EC 1.4.1.13), encoded by RPIC12D_RS14485 and RPIC12D_RS14490. MetaNetX MNXR31609.
- L-Glutamate 5-semialdehyde + Water + Nicotinamide adenine dinucleotide -> L-glutamate + 2 proton + Nicotinamide adenine dinucleotide - reduced in the cytosol. 1-pyrroline-5-carboxylate dehydrogenase (EC 1.5.1.12), encoded by RPIC12D_RS15895. MetaNetX MNXR32297.

Genes: RPIC12D_RS17045, RPIC12D_RS23205, RPIC12D_RS05930, RPIC12D_RS18835, RPIC12D_RS01845, RPIC12D_RS10845, RPIC12D_RS14485, RPIC12D_RS14490, RPIC12D_RS08965, RPIC12D_RS15895